One subsystem of SRR9221926.asm1 (Gibbons-Lab/2021_microbiome_course_data), a genome-scale metabolic model of an organism or community that the file does not name: 3 reactions and 2 genes.
The model file names no subsystems; reactions are grouped by the subsystem or pathway that their identifiers have in BiGG, VMH, KEGG or MetaCyc, so a group may be only a fragment of its pathway.

1. Dihydrofolate reductase (NAD+), EC 1.5.1.3
   7,8-Dihydrofolate + H+ + Nicotinamide adenine dinucleotide - reduced => Nicotinamide adenine dinucleotide + 5,6,7,8-Tetrahydrofolate  (cytosol)
   Genes: k141_707_19

2. Glycine cleavage complex, EC 2.1.2.10
   S Aminomethyldihydrolipoylprotein CH6NS2X + 5,6,7,8-Tetrahydrofolate => Dihydrolipolprotein H2S2X + 5,10-Methylenetetrahydrofolate + Ammonium  (cytosol)

3. FGFT_1
   N1-(5-Phospho-D-ribosyl)glycinamide + H2O + 5,10-Methenyltetrahydrofolate => N2-Formyl-N1-(5-phospho-D-ribosyl)glycinamide + 2 H+ + 5,6,7,8-Tetrahydrofolate  (cytosol)
   Genes: k141_782_305

Genes: k141_707_19, k141_782_305

Subsystem: One carbon pool by folate